Organism: Homo sapiens
Category: Metabolite Pathway / Metabolic

## Summary
A triglyceride (TG, triacylglycerol, TAG, or triacylglyceride) is an ester derived from glycerol and three fatty acids. Triglycerides are the main constituents of body fat in humans and other animals, as well as vegetable fat. They are also present in the blood to enable the bidirectional transference of adipose fat and blood glucose from the liver, and are a major component of human skin oils. (Wikipedia) De novo biosynthesis of triglycerides is also known as the phosphatidic acid pathway, and it is mainly associated with the liver and adipose tissue. All membrane-localized enzymes are coloured dark green in the image. First, dihydroxyacetone phosphate (or glycerone phosphate) from glycolysis is used by the cytosolic enzyme glycerol-3-phosphate dehydrogenase [NAD(+)] to synthesize sn-glycerol 3-phosphate. Second, the mitochondrial outer membrane enzyme glycerol-3-phosphate acyltransferase esterifies an acyl-group to the sn-1 position of sn-glycerol 3-phosphate to form 1-acyl-sn-glycerol 3-phosphate (lysophosphatidic acid or LPA). The next three steps are localized to the endoplasmic reticulum membrane. The enzyme 1-acyl-sn-glycerol-3-phosphate acyltransferase converts LPA into phosphatidic acid (1,2-diacyl-sn-glycerol 3-phosphate) by esterifying an acyl-group to the sn-2 position of the glycerol backbone. Next, magnesium-dependent phosphatidate phosphatase catalyzes the conversion of phosphatidic acid into diacylglycerol. Last, the enzyme diacylglycerol O-acyltransferase synthesizes triacylglycerol from diacylglycerol and a fatty acyl-CoA.

## Reactions and transport
1. NADH + Dihydroxyacetone phosphate + Hydrogen Ion => NAD + Glycerol 3-phosphate; enzyme: Glycerol-3-phosphate dehydrogenase [NAD(+)], cytoplasmic (GPD1)
2. Decanoyl-CoA + Glycerol 3-phosphate => Coenzyme A + LPA(10:0/0:0); enzyme: Glycerol-3-phosphate acyltransferase 1, mitochondrial (GPAM)
3. LPA(10:0/0:0) + Isodocosanoyl-CoA => Coenzyme A + PA(10:0/i-22:0); enzyme: 1-acyl-sn-glycerol-3-phosphate acyltransferase alpha (AGPAT1)
4. Water + PA(10:0/i-22:0) => DG(10:0/i-22:0/0:0) + Phosphate; enzyme: Phosphatidate phosphatase LPIN1 (LPIN1)
5. Stearoyl-CoA + DG(10:0/i-22:0/0:0) => Coenzyme A + TG(10:0/i-22:0/18:0); enzyme: Diacylglycerol O-acyltransferase 1 (DGAT1)

## Linked pathways
Glycolysis via Dihydroxyacetone phosphate

## Proteins
Glycerol-3-phosphate acyltransferase 1, mitochondrial (GPAM, Q9HCL2); Glycerol-3-phosphate dehydrogenase [NAD(+)], cytoplasmic (GPD1, P21695); 1-acyl-sn-glycerol-3-phosphate acyltransferase alpha (AGPAT1, Q99943); Diacylglycerol O-acyltransferase 1 (DGAT1, O75907); Phosphatidate phosphatase LPIN1 (LPIN1, Q14693)

## Metabolites
Coenzyme A; DG(10:0/i-22:0/0:0); Decanoyl-CoA; Dihydroxyacetone phosphate; Glycerol 3-phosphate; Hydrogen Ion; Isodocosanoyl-CoA; LPA(10:0/0:0); NAD; NADH; PA(10:0/i-22:0); Phosphate; Stearoyl-CoA; TG(10:0/i-22:0/18:0); Water

## References
PMID 18238778, PMID 21873652, PMID 16214399, PMID 8944226, PMID 24549054, PMID 7772607, PMID 14702039, PMID 17974005

Pathway: De Novo Triacylglycerol Biosynthesis TG(10:0/i-22:0/18:0) (SMP0032358, PW033257)